One subsystem of Generated from BioCyc Pathway/Genome Database (streppneumo/isp), a genome-scale metabolic model of an organism or community that the file does not name: 4 reactions.
The model file names no subsystems; reactions are grouped by the subsystem or pathway that their identifiers have in BiGG, VMH, KEGG or MetaCyc, so a group may be only a fragment of its pathway.

1. GTP phosphohydrolase (vesicle-releasing)
   GTP: C10H12N5O14P3 + H2O: H2O <-> H+: H + GDP: C10H12N5O11P2 + phosphate: HO4P  (CCO-CYTOSOL)

2. NADH:guanosine-5'-phosphate oxidoreductase(deaminating)
   ammonia: H3N + IMP: C10H11N4O8P + NADP+: C21H25N7O17P3 <-> H+: H + GMP: C10H12N5O8P + NADPH: C21H26N7O17P3  (CCO-CYTOSOL)

3. ATP:carbamate phosphotransferase
   H+: H + carbamoyl-phosphate: CH2NO5P + ADP: C10H12N5O10P2 -> ammonia: H3N + CO2: CO2 + ATP: C10H12N5O13P3  (CCO-CYTOSOL)

4. Xanthosine-5'-phosphate:ammonia ligase (AMP-forming)
   ammonia: H3N + XMP: C10H11N4O9P + ATP: C10H12N5O13P3 -> H+: H + AMP: C10H12N5O7P + diphosphate: HO7P2 + GMP: C10H12N5O8P  (CCO-CYTOSOL)

Subsystem: Purine metabolism